One subsystem of 2702.525 (emmamglass/bacterialvaginosis_interactions), a genome-scale metabolic model of Gardnerella vaginalis: 4 reactions and 5 genes.
The model file names no subsystems; reactions are grouped by the subsystem or pathway that their identifiers have in BiGG, VMH, KEGG or MetaCyc, so a group may be only a fragment of its pathway.
Identifiers like lagg:B0E33_10030 are KEGG genes, often of other species, which seem to stand in for this genome's matching genes.

1. Acylamide aminohydrolase, EC 3.5.1.4
   Benzamide + H2O => Benzoate + NH3  (cytosol)
   Genes: lagg:B0E33_10030 or vei:Veis_0353

2. vanillin:NAD oxidoreductase, EC 1.2.1.67
   Vanillin + H2O + NAD <=> Vanillate + NADH + 2 H+  (cytosol)
   Genes: phr:C6569_00880 or pstg:E8M01_18255

3. nitrosobenzene:NADP+ oxidoreductase, EC 1.7.1.-
   Nitrobenzol + NADPH + H+ <=> Nitrosobenzene + H2O + NADP  (cytosol)
   Genes: ag:AAK26512

4. hydroxylaminobenzene:NADP+ oxidoreductase, EC 1.7.1.-
   NADPH + H+ + Nitrosobenzene <=> N-Hydroxyarylamine + NADP  (cytosol)
   Genes: ag:AAK26512

Genes: lagg:B0E33_10030, vei:Veis_0353, phr:C6569_00880, pstg:E8M01_18255, ag:AAK26512

Subsystem: Aminobenzoate degradation